One subsystem of Path2Models BMID000000140256, a genome-scale metabolic model of Streptococcus agalactiae serotype Ia (strain ATCC 27591 / A909 / CDC SS700): 20 reactions and 27 genes.
The model assigns no subsystems; reactions are grouped by the KEGG pathway of their KEGG reaction, so a group may be only a fragment of its pathway. Arrows are two-way because the pipeline did not curate directions.

- beta-D-fructofuranose 6-phosphate(2-) <=> alpha-D-glucose 6-phosphate(2-) in the intracellular. alpha-D-Glucose 6-phosphate ketol-isomerase (EC 5.3.1.9), encoded by SAK_0475 or MetaCyc_GHD7_475_MONOMER. KEGG R02740.
- alpha-D-glucose 6-phosphate(2-) <=> alpha-D-glucose 1-phosphate(2-) in the intracellular. alpha-D-Glucose 1-phosphate 1,6-phosphomutase (EC 5.4.2.10, 5.4.2.2, 5.4.2.5, 5.4.2.6, 5.4.2.8), encoded by SAK_1155 or MetaCyc_GHD7_594_MONOMER or MetaCyc_GHD7_1156_MONOMER. KEGG R00959.
- H(+) + diphosphate(3-) + UDP-D-glucose(2-) <=> H(+) + UTP (3-) + alpha-D-glucose 1-phosphate(2-) in the intracellular. UTP:alpha-D-glucose-1-phosphate uridylyltransferase (EC 2.7.7.9), encoded by SAK_0479 or MetaCyc_GHD7_479_MONOMER. KEGG R00289.
- H(+) + ATP + alpha-D-glucose 1-phosphate(2-) <=> diphosphate(3-) + ADP-D-glucose in the intracellular. ATP:alpha-D-glucose-1-phosphate adenylyltransferase (EC 2.7.7.27), encoded by SAK_0977 or SAK_0978 or MetaCyc_GHD7_978_MONOMER or MetaCyc_GHD7_979_MONOMER. KEGG R00948.
- linear maltodextrin + ADP <=> ADP-D-glucose + linear maltodextrin in the intracellular. ADP-glucose:1,4-alpha-D-glucan 4-alpha-D-glucosyltransferase (EC 2.4.1.21), encoded by SAK_0979. KEGG R02421, R06049.
- linear maltodextrin <=> starch in the intracellular. 1,4-alpha-D-Glucan:1,4-alpha-D-glucan 6-alpha-D-(1,4-alpha-D-glucano)-transferase (EC 2.4.1.18), encoded by SAK_0976. KEGG R02110, R06186.
- starch <=> starch + H2O in the intracellular. 1,4-alpha-D-Glucan glucanohydrolase (EC 3.2.1.1), encoded by SAK_0834. KEGG R02108, R06209.
- linear maltodextrin + alpha-D-glucose 1-phosphate(2-) <=> starch + phosphate in the intracellular. 1,4-alpha-D-Glucan:orthophosphate alpha-D-glucosyltransferase (EC 2.4.1.1), encoded by SAK_1472. KEGG R02111, R06185.
- maltose <=> D-glucopyranose + linear maltodextrin in the intracellular. 1,4-alpha-D-Glucan:1,4-alpha-D-glucan 4-alpha-D-glycosyltransferase (EC 2.4.1.25), encoded by SAK_1473. KEGG R05196, R06069.
- H2O + alpha,alpha-trehalose 6-phosphate(2-) <=> D-glucopyranose + beta-D-glucose 6-phosphate(2-) in the intracellular. alpha,alpha-Trehalose-6-phosphate phosphoglucohydrolase (EC 3.2.1.122, 3.2.1.93), encoded by SAK_0258. KEGG R00837, R06113.
- H(+) + alpha-D-glucose 6-phosphate(2-) + ADP <=> ATP + alpha-D-glucose in the intracellular. ATP:alpha-D-glucose 6-phosphotransferase (EC 2.7.1.1, 2.7.1.2), encoded by SAK_0573. KEGG R01786.
- sucrose + H2O <=> beta-D-fructofuranose + alpha-D-glucose in the intracellular. sucrose alpha-glucohydrolase (EC 3.2.1.20, 3.2.1.21, 3.2.1.22, 3.2.1.26, 3.2.1.48), encoded by SAK_1703 or MetaCyc_GHD7_1704_MONOMER. KEGG R00802, R06088.
- maltose + H2O <=> 2 alpha-D-glucose in the intracellular. maltose glucohydrolase (EC 3.2.1.20), encoded by SAK_1473. KEGG R00028, R06084.
- H2O + alpha-D-glucose 6-phosphate(2-) <=> phosphate + alpha-D-glucose in the intracellular. alpha-D-Glucose 6-phosphate phosphohydrolase (EC 3.1.3.9), encoded by SAK_0573. KEGG R01788.
- H(+) + ADP + beta-D-fructofuranose 6-phosphate(2-) <=> beta-D-fructofuranose + ATP in the intracellular. ATP:D-fructose 6-phosphotransferase (EC 2.7.1.1, 2.7.1.4), encoded by SAK_1701 or MetaCyc_GHD7_1702_MONOMER. KEGG R00760, R00867.
- H2O + Sucrose 6-phosphate <=> beta-D-fructofuranose + alpha-D-glucose 6-phosphate(2-) in the intracellular. Sucrose 6-phosphate fructohydrolase (EC 3.2.1.26, 3.2.1.-), encoded by SAK_1703. KEGG R03921.
- acceptor beta-D-glucuronoside + H2O <=> D-glucopyranuronate + a primary alcohol in the intracellular. beta-D-glucuronoside glucuronosohydrolase (EC 3.2.1.31), encoded by SAK_0824. KEGG R01478.
- 2 H(+) + Sucrose 6-phosphate + Protein histidine <=> sucrose + Protein N(pi)-phospho-L-histidine in the intracellular. protein-Npi-phospho-L-histidine:sugar phosphotransferase (EC 2.7.1.69), encoded by SAK_0354 or SAK_1702. KEGG R00811.
- 2 H(+) + alpha,alpha-trehalose 6-phosphate(2-) + Protein histidine <=> alpha,alpha-trehalose + Protein N(pi)-phospho-L-histidine in the intracellular. R02780 (EC 2.7.1.69), encoded by SAK_0257 or SAK_1920. KEGG R02780, R06229.
- 2 H(+) + maltose 6'-phosphate(2-) + Protein histidine <=> maltose + Protein N(pi)-phospho-L-histidine in the intracellular. Protein-N(pai)-phosphohistidine:sugar N(pai)-phosphotransferase (EC 2.7.1.69), encoded by SAK_1920. KEGG R04111, R06236.

Subsystem: Starch and sucrose metabolism